Nucleotide salvage pathway in an organism or community that the file does not name
Subsystem of Model Exported from COBRA Toolbox (turnbaughlab/2022_Elenta_metabolicReconstructions), a genome-scale metabolic model of an organism or community that the file does not name. It holds 3 reactions and 6 genes.

- Guanine + 5-Phospho-alpha-D-ribose 1-diphosphate -> GMP + Diphosphate in the cytoplasm. Guanine Phosphoribosyltransferase (EC 2.4.2.22, 2.4.2.7, 2.4.2.8), encoded by Eggerthella_lenta_ATCC25559.CDS.2273 or Eggerthella_lenta_ATCC25559.CDS.2273_CDS.
- Hypoxanthine + 5-Phospho-alpha-D-ribose 1-diphosphate -> IMP + Diphosphate in the cytoplasm. Hypoxanthine Phosphoribosyltransferase (Hypoxanthine) (EC 2.4.2.8), encoded by Eggerthella_lenta_ATCC25559.CDS.2273 or Eggerthella_lenta_ATCC25559.CDS.2273_CDS.
- 5-Phospho-alpha-D-ribose 1-diphosphate + uracil -> Diphosphate + UMP in the cytoplasm. uracil phosphoribosyltransferase (EC 2.4.2.9), encoded by (Eggerthella_lenta_ATCC25559.CDS.2109_CDS or Eggerthella_lenta_ATCC25559.CDS.2109 or Eggerthella_lenta_ATCC25559.CDS.134_CDS or Eggerthella_lenta_ATCC25559.CDS.134) and (Eggerthella_lenta_ATCC25559.CDS.134_CDS or Eggerthella_lenta_ATCC25559.CDS.134).

Genes: Eggerthella_lenta_ATCC25559.CDS.2273, Eggerthella_lenta_ATCC25559.CDS.2273_CDS, Eggerthella_lenta_ATCC25559.CDS.2109_CDS, Eggerthella_lenta_ATCC25559.CDS.2109, Eggerthella_lenta_ATCC25559.CDS.134_CDS, Eggerthella_lenta_ATCC25559.CDS.134